SRR9274770.asm1 (Gibbons-Lab/2021_microbiome_course_data), a genome-scale metabolic model of an organism or community that the file does not name: subsystems with one or two reactions
The model file names no subsystems; reactions are grouped by the subsystem or pathway that their identifiers have in BiGG, VMH, KEGG or MetaCyc, so a group may be only a fragment of its pathway.

1 2 Propanediol Catabolism
- (R)-Propane-1,2-diol → H2O + Propanal in the cytosol. R Propane 1 2 diol dehydratase, no gene assigned.

Pantothenate and CoA biosynthesis
- 2-Dehydropantoate ⇌ 3-Methyl-2-oxobutanoate + Formaldehyde in the cytosol. 2-dehydropantoate formaldehyde-lyase (3-methyl-2-oxobutanoate-forming) (EC 2.1.2.11, 4.1.2.12), encoded by k79_284_66.
- Beta-Alanine + ATP + (R)-Pantoate → AMP + H+ + (R)-Pantothenate + Diphosphate in the cytosol. Pantoate---beta-alanine ligase (EC 6.3.2.1), encoded by k79_287_25.

Ubiquinone and other terpenoid-quinone biosynthesis
- 2-Oxoglutarate + H+ + Isochorismate ⇌ 2-Succinyl-6-hydroxy-2,4-cyclohexadiene-1-carboxylate + CO2 + Pyruvate in the cytosol. 2 succinyl 6 hydroxy 2 4 cyclohexadiene 1 carboxylate synthase (EC 2.2.1.9, 2.5.1.64, 4.1.1.71, 4.1.3.-, 4.2.99.20), no gene assigned.
- All-trans-Heptaprenyl diphosphate + Isopentenyl diphosphate → All-trans-Octaprenyl diphosphate + Diphosphate in the cytosol. R05611, encoded by k79_129_44.

Benzoate degradation
- Coenzyme A + 3-Oxoadipyl-CoA → Acetyl-CoA + Succinyl-CoA in the cytosol. 3-oxoadipyl-CoA thiolase (EC 2.3.1.16, 2.3.1.174), no gene assigned.
- 4-Carboxymuconolactone + H+ → 5-Oxo-4,5-dihydrofuran-2-acetate + CO2 in the cytosol. 4 carboxymuconolactone decarboxylase (EC 4.1.1.44), encoded by k79_179_72.

Cofactor and Prosthetic Group Biosynthesis, Thiamine Metabolism
- 4-Hydroxy-benzyl alcohol + Nicotinamide adenine dinucleotide ⇌ 4-Hydroxybenzaldehyde + H+ + Nicotinamide adenine dinucleotide - reduced in the cytosol. 4 hydroxy benzyl alcohol dehydrogenase, no gene assigned.

PHB byosynthesis
- Acetoacetyl-CoA + H+ + Nicotinamide adenine dinucleotide phosphate - reduced ⇌ (R)-3-Hydroxybutyryl-CoA + Nicotinamide adenine dinucleotide phosphate in the cytosol. Acetoacetyl CoA reductase (EC 1.1.1.36), no gene assigned.

Aminosugars metabolism
- N-Acetyl-D-glucosamine 6-phosphate ⇌ N-Acetyl-D-glucosamine 1-phosphate in the cytosol. Phosphoacetylglucosamine mutase (EC 5.4.2.3), no gene assigned.

Alternate Carbon, Butanediol Metabolism
- R Acetoin + Coenzyme A + Nicotinamide adenine dinucleotide → Acetaldehyde + Acetyl-CoA + H+ + Nicotinamide adenine dinucleotide - reduced in the cytosol. Acetoin dehydrogenase, encoded by k79_95_31.

Vitamins & Cofactor Biosynthesis
- Adenosyl cobinamide + H2O ⇌ Adenosyl-cobyric acid + 1-Aminopropan-2-ol in the cytosol. MNXR85327 (EC 3.5.1.90), no gene assigned.

aminophosphonate metabolism
- 2-Aminoethylphosphonate + Pyruvate → Phosphonoacetaldehyde + L-Alanine + H+ in the cytosol. 2 aminoethylphosphonate pyruvate transaminase (EC 2.6.1.37), encoded by k79_234_85.
- Phosphonoacetaldehyde + H2O → Acetaldehyde + Phosphate in the cytosol. Phosphonoacetaldehyde hydrolase (EC 3.11.1.1), encoded by k79_234_85 or k79_234_86.

Phosphonate and phosphinate metabolism
- 2-Aminoethylphosphonate + Pyruvate ⇌ L-Alanine + Phosphonoacetaldehyde + H+ in the cytosol. 2 aminoethylphosphonate pyruvate transaminase, encoded by k79_234_85.
- H2O + Phosphonoacetaldehyde → Acetaldehyde + Phosphate in the cytosol. Phosphonoacetaldehyde hydrolase, encoded by k79_234_86.

Coenzymes and prosthetic groups
- 5-amino-1-(5-phospho-D-ribosyl)imidazole + H2O → 4-Amino-5-hydroxymethyl-2-methylpyrimidine + Glycolaldehyde + 0.5 O2 + Phosphate in the cytosol. 4 amino 5 hydroxymethyl 2 methylpyrimidine synthetase, encoded by k79_47_29.
- Dethiobiotin + 2 Sulfur → Biotin + Hydrogen sulfide in the cytosol. Biotin synthase (EC 2.8.1.6), encoded by k79_83_39.

Amino acid metabolism: Cysteine and Methionine metabolism
- O Acetyl L homoserine + Hydrogen sulfide → Acetate + L-Homocysteine + H+ in the cytosol. O-aceytlhomoserine thiol lyase, encoded by k79_274_95.

Purine metabolism (De novo)
- 5-amino-1-(5-phospho-D-ribosyl)imidazole + ATP + CO2 + H2O → 5-amino-1-(5-phospho-D-ribosyl)imidazole-4-carboxylate + ADP + 2 H+ + Phosphate in the cytosol. Phosphoribosylaminoimidazole carboxylase  ATP dependent, encoded by k79_165_22.
- ATP + Glycine + 5-Phospho-beta-D-ribosylamine ⇌ ADP + N1-(5-Phospho-D-ribosyl)glycinamide + H+ + Phosphate in the cytosol. Phosphoribosylamine---glycine ligase (EC 6.3.4.13), encoded by k79_38_13.

IMP Biosynthesis
- 5-amino-1-(5-phospho-D-ribosyl)imidazole + CO2 ⇌ 5-amino-1-(5-phospho-D-ribosyl)imidazole-4-carboxylate + H+ in the cytosol. Phosphoribosylaminoimidazole carboxylase (EC 4.1.1.21), encoded by k79_165_22 or (k79_165_22 and k79_284_61).

Glycerolipid metabolism
- D-Glyceraldehyde + H+ + Nicotinamide adenine dinucleotide phosphate - reduced ⇌ Glycerol + Nicotinamide adenine dinucleotide phosphate in the cytosol. Alcohol dehydrogenase  glycerol  NADP (EC 1.1.1.2, 1.1.1.21, 1.1.1.372, 1.1.1.72), encoded by k79_81_152 or k79_81_153 or k79_92_41 or k79_92_62.

Ubiquinone Biosynthesis
- 2-Demethylmenaquinone 8 + S-Adenosyl-L-methionine + H+ → S-Adenosyl-L-homocysteine + Menaquinol 8 in the cytosol. S-adenosylmethione:2-demthylmenaquinone methyltransferase (menaquinone 8), encoded by k79_265_65.

beta-Alanine metabolism
- L-Carnosine + H2O → Beta-Alanine + L-Histidine in the cytosol. Nalpha-(beta-alanyl)-L-histidine hydrolase IR, encoded by k79_105_8 or k79_274_34.
- Beta-Alanine + Pyruvate ⇌ L-Alanine + Malonate semialdehyde in the cytosol. B alanine pyruvate aminotransferase (EC 2.6.1.18), encoded by k79_83_39.

ARG transport
- L-Arginine [extracellular space] + Ornithine [cytosol] ⇌ L-Arginine [cytosol] + Ornithine [extracellular space]. Arginine/ornithine antiporter, encoded by k79_205_55.

Alanine, aspartate and glutamate metabolism
- L-Aspartate + H+ → L-Alanine + CO2 in the cytosol. Aspartate 4-decarboxylase (EC 4.1.1.12), encoded by k79_277_103.
- Pyruvate + L-Serine → L-Alanine + Hydroxypyruvate in the cytosol. Serine-pyruvate aminotransferase (EC 2.6.1.51), encoded by k79_179_19.

Cell Envelope Biosynthesis, Cellulose Metabolism
- Cellobiose + H2O → 2 D-Glucose in the periplasm. Beta glucosidase  periplasmic, encoded by k79_101_57.

Alternate Carbon and Nitrogen source, Nucleotide Metabolism
- 3-Ureidoisobutyrate + H2O + 2 H+ → L-3-Amino-isobutanoate + CO2 + Ammonium in the cytosol. Beta ureidopropionase, no gene assigned.

Cellulose Metabolism
- Cellobiose + Phosphate ⇌ D-Glucose 1-phosphate + D-Glucose in the cytosol. Cellobiose phosphorylase (EC 2.4.1.20), encoded by k79_92_63.

Other function
- Choline + Flavin adenine dinucleotide oxidized → Betaine aldehyde + Flavin adenine dinucleotide reduced in the cytosol. Choline dehydrogenase  FAD dependent (EC 1.1.99.1), encoded by k79_277_95.

Alternate Carbon and Nitrogen source, D Amino acids Metabolism
- Flavin adenine dinucleotide oxidized + H2O + D-Methionine → 2-keto-4-methylthiobutyrate + Flavin adenine dinucleotide reduced + Ammonium in the cytosol. D Amino acid dehydrogenase  D met, no gene assigned.

Pyrimidine Biosynthesis
- Nicotinamide adenine dinucleotide - reduced + Orotate + H+ → (S)-Dihydroorotate + Nicotinamide adenine dinucleotide in the cytosol. Dihydoorotic acid dehydrogenase (EC 1.3.1.14), encoded by k79_284_29.

Alternate Carbon, Ascorbate and Aldarate Metabolism
- 2,5-diketo-D-gluconate + H+ + Nicotinamide adenine dinucleotide phosphate - reduced → 2-Dehydro-D-gluconate + Nicotinamide adenine dinucleotide phosphate in the cytosol. 2 5 diketo D gluconate reductase, encoded by k79_81_153.
- 2 5 Dioxopentanoate + H2O + Nicotinamide adenine dinucleotide phosphate ⇌ 2-Oxoglutarate + 2 H+ + Nicotinamide adenine dinucleotide phosphate - reduced in the cytosol. Ketoglutarate semialdehyde dehydrogenase, no gene assigned.

Methionine Salvage
- 2,3-diketo-5-methylthio-1-phosphopentane + H2O → 1,2-Dihydroxy-5-(methylthio)pent-1-en-3-one + Phosphate in the cytosol. Enolase-phosphatase E1 (EC 3.1.3.77), no gene assigned.

Energy Metabolism
- Flavin adenine dinucleotide reduced + Menaquinone 8 → Flavin adenine dinucleotide oxidized + Menaquinol 8 in the cytosol. Menaquinone:FAD oxidoreductase, encoded by k79_251_56 or (k79_251_55 and k79_251_56).

Phosphate and sulfur
- Flavin mononucleotide reduced C17H21N4O9P + O2 + Taurine → Aminoacetaldehyde C2H5NO + FMN C17H19N4O9P + H2O + H+ + Sulfite in the cytosol. FMN dependent monooxygenase  taurine, no gene assigned.

Oxidoreduction of electron transfer metabolites
- Oxidized ferredoxin + Hydrogen → Reduced ferredoxin + 2 H+ in the cytosol. FNRR3, encoded by k79_179_41.
- H+ + Nicotinamide adenine dinucleotide phosphate - reduced + Succinyl-CoA ⇌ Coenzyme A + Nicotinamide adenine dinucleotide phosphate + Succinic semialdehyde in the cytosol. Succinyl-coA reductase (NADPH) (EC 1.2.1.76), no gene assigned.

Cholesterol metabolism
- Farnesyl diphosphate + Isopentenyl diphosphate → Geranylgeranyl diphosphate + Diphosphate in the cytosol. Farnesyltranstransferase (EC 2.5.1.29), encoded by k79_129_44 or k79_35_81 or k79_92_19.

Vitamin B12 and protoheme metabolism
- Adenosyl cobinamide + GTP ⇌ Adenosyl cobinamide phosphate + GDP + H+ in the cytosol. GDOCBIK, encoded by k79_58_23.

Glucan Metabolism
- Beta-1,3/1,4-glucan (Barley, n=4, Glc beta1->3,4 Glc) + 3 H2O → 4 D-Glucose in the cytosol. Glucan hydrolysis by beta-1,4- and beta-1,3 glucosidase, encoded by k79_101_93 or k79_234_94.
- Beta-1,3/1,4-glucan (Barley, n=6, Glc beta1->3,4 Glc) + 5 H2O → 6 D-Glucose in the cytosol. Glucan hydrolysis by beta-1,4- and beta-1,3 glucosidase, encoded by k79_101_93 or k79_234_94.

Putative Transporters
- 4-Aminobutanoate [cytosol] + L-Glutamate [extracellular space] ⇌ 4-Aminobutanoate [extracellular space] + L-Glutamate [cytosol]. 4-aminobutyrate/glutamate antiport, no gene assigned.

Photorespiration/Glyoxylate Degredation
- Glyoxylate + H+ + Nicotinamide adenine dinucleotide - reduced + Ammonium → Glycine + H2O + Nicotinamide adenine dinucleotide in the cytosol. Gylcine dehydrogenase (deamidating), encoded by k79_83_2.

Alternate Carbon and Nitrogen source, Dipeptide Metabolism
- Glycylglycine + H2O → 2 Glycine in the cytosol. Hydrolysis of glycylycine for uptake, no gene assigned.

Calvin cycle/Pentose phosphate pathway
- (R)-S-Lactoylglutathione ⇌ Reduced glutathione + Methylglyoxal in the cytosol. Glyoxalase I; Ni-dependent (EC 4.4.1.5), encoded by k79_257_15.

Glutathione metabolism
- 2 Reduced glutathione + Hydrogen peroxide → Oxidized glutathione + 2 H2O in the cytosol. Glutathione peridoxase (EC 1.11.1.9), encoded by k79_129_6.

Nitrite metabolism
- 2 H+ + Hydroxylamine + Nicotinamide adenine dinucleotide - reduced ⇌ H2O + Nicotinamide adenine dinucleotide + Ammonium in the cytosol. Hydroxylamine reductase (EC 1.7.1.10, 1.7.99.1), encoded by k79_61_19.
- Nitrate + Reduced thioredoxin → H2O + Nitrite + Oxidized thioredoxin in the cytosol. NTRARz, encoded by k79_129_6.

Teichoic acid biosynthesis
- All trans Hexaprenyl diphosphate + Isopentenyl diphosphate → All-trans-Heptaprenyl diphosphate + Diphosphate in the cytosol. Trans-hexaprenyltranstransferase (EC 2.5.1.-), encoded by k79_129_44.

Sulfite metabolism
- Mercaptopyruvate + Sulfite → Pyruvate + Thiosulfate in the cytosol. 3-Mercaptopyruvate:Cyanide Sulfurtransferase, no gene assigned.

Citrate cycle (TCA cycle)
- Isocitrate + Nicotinamide adenine dinucleotide ⇌ 2-Oxoglutarate + CO2 + Nicotinamide adenine dinucleotide - reduced in the cytosol. Isocitrate dehydrogenase (NAD) (EC 1.1.1.286, 1.1.1.41), encoded by k79_35_90.

Fatty acid elongation
- Acetyl-CoA + 20 H+ + 7 Malonyl CoA + 14 Nicotinamide adenine dinucleotide phosphate - reduced → 7 CO2 + 8 Coenzyme A + 6 H2O + Hexadecanoate (n-C16:0) + 14 Nicotinamide adenine dinucleotide phosphate in the cytosol. B-ketoacyl synthetase (palmitate, n-C16:0) (EC 2.3.1.41, 2.3.1.85), encoded by (k79_149_22 and k79_39_81) or (k79_39_81 and k79_44_2 and k79_47_34) or (k79_149_22 and k79_265_54 and k79_39_81 and k79_44_2 and k79_47_34).

Channel-type facilitator
- H+ [extracellular space] + Potassium [cytosol] → H+ [cytosol] + Potassium [extracellular space]. Potassium transport out via proton antiport, encoded by k79_105_24.
- Zinc [extracellular space] → Zinc [cytosol]. Cation Diffusion Facilitator (Cdf) Tcdb:2.A.4.2.3, encoded by k79_181_9 or k79_274_59 or k79_38_20.

Respiratory chain
- D-Lactate + Menaquinone 6 → Menaquinol 6 + Pyruvate in the cytosol. LDH D1, encoded by k79_101_100.
- 3 H+ [cytosol] + Menaquinone 6 [cytosol] + Nicotinamide adenine dinucleotide phosphate - reduced [cytosol] → 2 H+ [extracellular space] + Menaquinol 6 [cytosol] + Nicotinamide adenine dinucleotide phosphate [cytosol]. NDH 1, encoded by k79_105_22 and k79_105_24 and k79_105_28 and k79_105_30 and k79_105_31.

Laminarine Metabolism
- H2O + Laminaribiose → 2 D-Glucose in the cytosol. Laminaribiase, encoded by k79_101_93 or k79_234_94.

Membrane Metabolism
- ATP + (R)-3-Hydroxybutanoate + 2 L-Lysine + 2 Nicotinamide adenine dinucleotide phosphate + 3.5 O2 + Octanoyl-CoA (n-C8:0CoA) + Salicylate + L-Serine → ADP + Carboxymycobactin T (R=8 carbon, final carbon is carboxyl group) + CO2 + Coenzyme A + 5 H2O + 2 H+ + 2 Nicotinamide adenine dinucleotide phosphate - reduced + Phosphate in the cytosol. MCBTS3, encoded by k79_156_45 and k79_47_34.

Photosynthesis
- H+ + Nicotinamide adenine dinucleotide phosphate - reduced + 0.5 O2 → H2O + Nicotinamide adenine dinucleotide phosphate in the cytosol. Mehler reaction (EC 1.6.3.2), encoded by k79_105_61.

Cofactor and Prosthetic Group Biosynthesis, Terpenoid backbone biosynthesis
- 2-C-methyl-D-erythritol 4-phosphate + CTP + H+ → 4-(cytidine 5'-diphospho)-2-C-methyl-D-erythritol + Diphosphate in the cytosol. 2-C-methyl-D-erythritol 4-phosphate cytidylyltransferase, encoded by k79_46_7.

Cell Wall/Membrane/Envelope Metabolism
- H2O + 1D-myo-Inositol 1-phosphate → Myo-Inositol + Phosphate in the cytosol. Myo-inositol 1-phosphatase, encoded by k79_165_50.
- Phosphoenolpyruvate + UDP-N-acetyl-D-glucosamine → Phosphate + UDP-N-acetyl-3-O-(1-carboxyvinyl)-D-glucosamine in the cytosol. UDP-N-acetylglucosamine 1-carboxyvinyltransferase, encoded by k79_35_15.

Cofactor biosynthesis: Folate biosynthesis
- 2 H+ + 5,10-Methylenetetrahydrofolate + Nicotinamide adenine dinucleotide phosphate - reduced → 5-Methyltetrahydrofolate + Nicotinamide adenine dinucleotide phosphate in the cytosol. 5, 10 methylenetetrahydrofolate reductase NADPH (EC 1.5.1.20), encoded by k79_234_41.

Other
- H+ + Ammonia ⇌ Ammonium in the cytosol. Ammomnium proton dissociation, spontaneous (no gene).

Biomass and maintenance functions
- ATP + H2O → ADP + H+ + Phosphate in the cytosol. Nucleoside-triphosphatase (ATP) (EC 3.6.1.15, 3.6.1.3, 3.6.1.5, 3.6.1.8, 3.6.3.1, 3.6.3.10, 3.6.3.11, 3.6.3.12, 3.6.3.14, 3.6.3.15, 3.6.3.16, 3.6.3.17, 3.6.3.18, 3.6.3.19, 3.6.3.2, 3.6.3.20, 3.6.3.21, 3.6.3.22, 3.6.3.23, 3.6.3.24, 3.6.3.25, 3.6.3.26, 3.6.3.27, 3.6.3.28, 3.6.3.29, 3.6.3.3, 3.6.3.30, 3.6.3.31, 3.6.3.32, 3.6.3.33, 3.6.3.34, 3.6.3.35, 3.6.3.36, 3.6.3.37, 3.6.3.38, 3.6.3.39, 3.6.3.4, 3.6.3.40, 3.6.3.41, 3.6.3.42, 3.6.3.43, 3.6.3.44, 3.6.3.46, 3.6.3.47, 3.6.3.48, 3.6.3.49, 3.6.3.5, 3.6.3.50, 3.6.3.51, 3.6.3.52, 3.6.3.53, 3.6.3.54, 3.6.3.6, 3.6.3.7, 3.6.3.8, 3.6.3.9, 3.6.4.1, 3.6.4.10, 3.6.4.11, 3.6.4.12, 3.6.4.13, 3.6.4.2, 3.6.4.3, 3.6.4.4, 3.6.4.5, 3.6.4.6, 3.6.4.7, 3.6.4.8, 3.6.4.9), encoded by k79_205_51 or k79_255_2.
- ATP + H2O → ADP + H+ + Phosphate in the cytosol. ATP maintenance requirement (EC 3.6.1.15, 3.6.1.3, 3.6.1.5), no gene assigned.

Phenylalanine metabolism
- H2O + O2 + Phenethylamine → Hydrogen peroxide + Ammonium + Phenylacetaldehyde in the cytosol. Phenethylamine oxidase (EC 1.4.3.21, 1.4.3.22, 1.4.3.4, 1.4.3.6), no gene assigned.

Inorganic polyphosphates metabolism
- 47 GDP + Polyphosphate 50 → 47 GTP + Inorganic triphosphate in the cytosol. Polyphosphate utilization  GDP dependent, encoded by k79_35_50.
- 47 ATP + Inorganic triphosphate ⇌ 47 ADP + Polyphosphate 50 in the cytosol. Polyphosphate kinase  PolyP synthesis, encoded by k79_35_50.

CoA Biosynthesis
- D-4'-Phosphopantothenate + ATP + L-Cysteine → N-((R)-4-Phosphopantothenoyl)-L-cysteine + AMP + H+ + Diphosphate in the cytosol. 4'-Phosphopantothenate:L-cysteine ligase (EC 6.3.2.5), encoded by k79_42_9.

Translation
- Alpha-D-Ribose 5-phosphate + Uracil → H2O + Pseudouridine 5 phosphate in the cytosol. Pseudouridylate synthase, encoded by k79_92_6.

Vitamin B6 metabolism
- O2 + Pyridoxine → Hydrogen peroxide + Pyridoxal in the cytosol. Pyridoxine oxidase (EC 1.1.3.12, 1.4.3.5), encoded by k79_73_18.

Pyridoxine Metabolism
- 2 Hydrogen peroxide + Pyridoxamine → 2 H2O + Ammonium + 0.5 O2 + Pyridoxal in the cytosol. Pyridoxal oxidase (EC 1.4.3.5), encoded by k79_73_18.

Raffinose Metabolism
- H2O + Raffinose → D-Fructose + Melibiose in the cytosol. Raffinose hydrolyzing enzyme (EC 3.2.1.26), encoded by k79_251_45.

ROS Detoxification
- 2 H+ + 2 Superoxide anion → Hydrogen peroxide + O2 in the cytosol. Superoxide dismutase (EC 1.15.1.1), encoded by k79_144_11.

Glycogen and sucrose metabolism
- D-Fructose 6-phosphate + UDPglucose → H+ + Sucrose 6-phosphate + UDP in the cytosol. Sucrose phosphate synthase (EC 2.4.1.14), encoded by k79_72_11.

FUM transport
- Fumarate [extracellular space] + Succinate [cytosol] ⇌ Fumarate [cytosol] + Succinate [extracellular space]. Succinate:fumarate antiporter, encoded by k79_45_1.

Thiamin Biosynthesis
- L-Cysteine + 1-deoxy-D-xylulose + L-Tyrosine → 4-Hydroxy-benzyl alcohol + 4-Methyl-5-(2-hydroxyethyl)-thiazole + CO2 + H2O + 2 H+ + Ammonium + Pyruvate in the cytosol. THZSN, encoded by k79_47_27.

Tryptophan metabolism
- 2-Oxoglutarate + L-Tryptophan ⇌ L-Glutamate + Indolepyruvate in the cytosol. Tryptophan transaminase (EC 2.6.1.27), encoded by k79_265_26 or k79_41_12.

Aminosugar metabolism
- H2O + UDP-N-acetyl-D-glucosamine ⇌ N-Acetyl-D-mannosamine + H+ + UDP in the cytosol. UDP-N-acetyl-D-glucosamine 2-epimerase (Hydrolysis) (EC 3.2.1.183, 5.1.3.14, 5.1.3.7), encoded by k79_100_20 or k79_179_58 or k79_28_1.
- UDP-N-acetyl-D-glucosamine ⇌ UDP-N-acetyl-D-galactosamine in the cytosol. UDP-N-acetylglucosamine 4-epimerase (EC 5.1.3.2, 5.1.3.7), encoded by k79_179_58 or k79_193_40 or k79_206_8 or k79_67_2.